Cardiolipin Biosynthesis CL(8:0/i-19:0/i-20:0/i-21:0) (SMP0466543)

Organism: Homo sapiens
Category: Metabolite Pathway / Metabolic

Description:
Cardiolipin (CL) is an important component of the inner mitochondrial membrane where it constitutes about 20% of the total lipid composition. It is essential for the optimal function of numerous enzymes that are involved in mitochondrial energy metabolism (Wikipedia). Cardiolipin biosynthesis occurs mainly in the mitochondria, but there also exists an alternative synthesis route for CDP-diacylglycerol that takes place in the endoplasmic reticulum. This second route may supplement this pathway. All membrane-localized enzymes are coloured dark green in the image. First, dihydroxyacetone phosphate (or glycerone phosphate) from glycolysis is used by the cytosolic enzyme glycerol-3-phosphate dehydrogenase [NAD(+)] to synthesize sn-glycerol 3-phosphate. Second, the mitochondrial outer membrane enzyme glycerol-3-phosphate acyltransferase esterifies an acyl-group to the sn-1 position of sn-glycerol 3-phosphate to form 1-acyl-sn-glycerol 3-phosphate (lysophosphatidic acid or LPA). Third, the enzyme 1-acyl-sn-glycerol-3-phosphate acyltransferase converts LPA into phosphatidic acid (PA or 1,2-diacyl-sn-glycerol 3-phosphate) by esterifying an acyl-group to the sn-2 position of the glycerol backbone. PA is then transferred to the inner mitochondrial membrane to continue cardiolipin synthesis. Fourth, magnesium-dependent phosphatidate cytidylyltransferase catalyzes the conversion of PA into CDP-diacylglycerol. Fifth, CDP-diacylglycerol--glycerol-3-phosphate 3-phosphatidyltransferase synthesizes phosphatidylglycerophosphate (PGP). Sixth, phosphatidylglycerophosphatase and protein-tyrosine phosphatase dephosphorylates PGP to form phosphatidylglycerol (PG). Last, cardiolipin synthase catalyzes the synthesis of cardiolipin by transferring a phosphatidyl group from a second CDP-diacylglycerol to PG. It requires a divalent metal cation cofactor.

References:
PMID 16678169, PMID 21173190, PMID 18238778, PMID 16460752, PMID 24549054, PMID 7772607, PMID 14702039, PMID 17974005